One subsystem of filtered-Reactions.tbl (DriesClose/Validation-PaRMMoSaHN), a genome-scale metabolic model of an organism or community that the file does not name: 4 reactions and 5 genes.

reaction | equation | compartment | EC | gene rule | PMID
D-erythrose 4-phosphate:NAD+ oxidoreductase | H2O + NAD + D-Erythrose4-phosphate <=> 2 H+ + NADH + 4-Phosphoerythronate | cytosol | 1.2.1.72 | EABAIN_02735 or EABAIN_12315 | -
3-Phosphoserine:2-oxoglutarate aminotransferase | 2-Oxoglutarate + phosphoserine <=> L-Glutamate + 3-Phosphonooxypyruvate | cytosol | 2.6.1.52 | EABAIN_03090 | -
O-Phospho-4-hydroxy-L-threonine:2-oxoglutarate aminotransferase | 2-Oxoglutarate + 4-(Phosphonooxy)-threonine <=> L-Glutamate + 2-Oxo-3-hydroxy-4-phosphobutanoate | cytosol | 2.6.1.52 | EABAIN_03090 | -
1-Deoxy-D-xylulose-5-phosphate pyruvate-lyase (carboxylating) | H+ + Pyruvate + Glyceraldehyde3-phosphate => CO2 + 1-deoxy-D-xylulose5-phosphate | cytosol | 2.2.1.7, 4.1.3.37 | EABAIN_07625 or EABAIN_09025 | -

Subsystem: pyridoxal 5'-phosphate biosynthesis I